Thiamine metabolism in Blautia producta 2 (metagenomic species pangenome msp_0113)
Subsystem of Gut microbiome atlas model msp_0113, a genome-scale metabolic model of Blautia producta 2 (metagenomic species pangenome msp_0113). It holds 9 reactions.
The model file names no subsystems; reactions are grouped by the subsystem or pathway that their identifiers have in BiGG, VMH, KEGG or MetaCyc, so a group may be only a fragment of its pathway.

reaction | equation | compartment | EC | gene rule | PMID
rxn02484: ATP:4-amino-5-hydroxymethyl-2-methylpyrimidine 5-phosphotransferase | ATP + Toxopyrimidine => ADP + 4-Amino-5-phosphomethyl-2-methylpyrimidine | cytosol | 2.7.1.49 | - | -
rxn03108: ATP:4-amino-2-methyl-5-phosphomethylpyrimidine phosphotransferase | ATP + 4-Amino-5-phosphomethyl-2-methylpyrimidine <=> ADP + 4-Amino-2-methyl-5-diphosphomethylpyrimidine | cytosol | 2.7.4.7 | - | -
rxn02305: 2-Methyl-4-amino-5-hydroxymethylpyrimidine-diphosphate:4-methyl-5- | H+ + 4-Methyl-5--2-phosphoethyl-thiazole + 4-Amino-2-methyl-5-diphosphomethylpyrimidine <=> PPi + Thiamine phosphate | cytosol | 2.5.1.3 | - | -
rxn01539: thiamin phosphatase, extracellular | H2O + Thiamine phosphate => Phosphate + H+ + Thiamin | cytosol | 3.1.3.-, 3.1.3.2 | - | -
rxn00440: ATP:thiamin pyrophosphotransferase | ATP + Thiamin => AMP + TPP | cytosol | 2.7.6.2 | - | -
rxn00436: Thiamin diphosphate phosphohydrolase | H2O + TPP => Phosphate + H+ + Thiamine phosphate | cytosol | 3.6.1.15 | - | -
rxn00437: ATP:thiamin pyrophosphotransferase | ATP + TPP <=> ADP + Thiamin triphosphate | cytosol | 2.7.4.15, 2.7.6.2 | - | -
rxn03909: 1-Deoxy-D-xylulose-5-phosphate pyruvate-lyase (carboxylating) | Pyruvate + H+ + Glyceraldehyde3-phosphate => CO2 + 1-deoxy-D-xylulose5-phosphate | cytosol | 2.2.1.7 | - | -
rxn07292: L-cysteine:[ThiI] sulfurtransferase | L-Cysteine + C15811 <=> L-Alanine + C15812 | cytosol | 2.8.1.7 | - | -